Lipoic acid metabolism - Alcaligenes faecalis JQ135
KEGG pathway afq00785
Organism: Alcaligenes faecalis JQ135 (Prokaryotes > Bacteria > Betaproteobacteria > Alcaligenes)
Derived from the reference map by orthology, which does not show that the pathway is active here.
Class: Metabolism > Metabolism of cofactors and vitamins

## Pyruvate oxidation, pyruvate => acetyl-CoA (module M00307, complete in this genome)
(1) Pyruvate + Thiamin diphosphate => 2-(alpha-Hydroxyethyl)thiamine diphosphate. Pyruvate + Thiamin diphosphate <=> 2-(alpha-Hydroxyethyl)thiamine diphosphate + CO2 (R00014, EC 1.2.4.1). Catalysed by pyruvate dehydrogenase E1 component: aceE (AFA_10285).
(2) 2-(alpha-Hydroxyethyl)thiamine diphosphate + Enzyme N6-(lipoyl)lysine <=> [Dihydrolipoyllysine-residue acetyltransferase] S-acetyldihydrolipoyllysine + Thiamin diphosphate (R03270, EC 1.2.4.1). Catalysed by pyruvate dehydrogenase E1 component: aceE.
(3) [Dihydrolipoyllysine-residue acetyltransferase] S-acetyldihydrolipoyllysine => Acetyl-CoA + Enzyme N6-(dihydrolipoyl)lysine. Acetyl-CoA + Enzyme N6-(dihydrolipoyl)lysine <=> CoA + [Dihydrolipoyllysine-residue acetyltransferase] S-acetyldihydrolipoyllysine (R02569, EC 2.3.1.12). Catalysed by pyruvate dehydrogenase E2 component (dihydrolipoyllysine-residue acetyltransferase): aceF (AFA_10280).
* Alternative to steps 1-3: Pyruvate => Acetyl-CoA. Pyruvate + CoA + NAD+ <=> Acetyl-CoA + CO2 + NADH + H+ (R00209, EC 1.2.1.104). Catalysed by pyruvate dehydrogenase E1 component: aceE; dihydrolipoyl dehydrogenase: lpdA (AFA_04905), lpdA (AFA_10275), AFA_10330; pyruvate dehydrogenase E2 component (dihydrolipoyllysine-residue acetyltransferase): aceF.
(4) Enzyme N6-(dihydrolipoyl)lysine <=> Enzyme N6-(lipoyl)lysine. Enzyme N6-(dihydrolipoyl)lysine + NAD+ <=> Enzyme N6-(lipoyl)lysine + NADH + H+ (R07618, EC 1.8.1.4). Catalysed by dihydrolipoyl dehydrogenase: lpdA, AFA_10330.

## Lipoic acid biosynthesis, plants and bacteria, octanoyl-ACP => dihydrolipoyl-E2/H (module M00881, complete in this genome)
(1) Octanoyl-[acp] => [Lipoyl-carrier protein E2]-N6-octanoyl-L-lysine. Octanoyl-[acp] + Lipoyl-carrier protein E2 <=> [Lipoyl-carrier protein E2]-N6-octanoyl-L-lysine + Acyl-carrier protein (R12427, EC 2.3.1.181). Catalysed by lipoyl(octanoyl) transferase: AFA_01240.
(2) [Lipoyl-carrier protein E2]-N6-octanoyl-L-lysine => Enzyme N6-(dihydrolipoyl)lysine. [Lipoyl-carrier protein E2]-N6-octanoyl-L-lysine + [Fe-S] cluster scaffold protein carrying a [4Fe-4S]2+ cluster + 2 S-Adenosyl-L-methionine + 2 Reduced [2Fe-2S] ferredoxin + 8 H+ <=> Enzyme N6-(dihydrolipoyl)lysine + [Fe-S] cluster scaffold protein + 2 Hydrogen sulfide + 4 Fe2+ + 2 L-Methionine + 2 5'-Deoxyadenosine + 2 Oxidized [2Fe-2S] ferredoxin (R12423, EC 2.8.1.8). Catalysed by lipoyl synthase: lipA (AFA_01250).
(3) From the substrate of step 1: Octanoyl-[acp] => [Glycine cleavage system H]-N6-octanoyl-L-lysine. Octanoyl-[acp] + Glycine cleavage system H <=> [Glycine cleavage system H]-N6-octanoyl-L-lysine + Acyl-carrier protein (R12428, EC 2.3.1.181). Catalysed by lipoyl(octanoyl) transferase: AFA_01240.
(4) [Glycine cleavage system H]-N6-octanoyl-L-lysine => Dihydrolipoylprotein. [Glycine cleavage system H]-N6-octanoyl-L-lysine + [Fe-S] cluster scaffold protein carrying a [4Fe-4S]2+ cluster + 2 S-Adenosyl-L-methionine + 2 Reduced [2Fe-2S] ferredoxin + 8 H+ <=> Dihydrolipoylprotein + [Fe-S] cluster scaffold protein + 2 Hydrogen sulfide + 4 Fe2+ + 2 L-Methionine + 2 5'-Deoxyadenosine + 2 Oxidized [2Fe-2S] ferredoxin (R12424, EC 2.8.1.8). Catalysed by lipoyl synthase: lipA.

## Further reactions
* Dihydrolipoylprotein <=> Lipoylprotein. Dihydrolipoylprotein + NAD+ <=> Lipoylprotein + NADH + H+ (R03815, EC 1.8.1.4). Catalysed by dihydrolipoyl dehydrogenase: lpdA, AFA_10330.
* 2-Oxoglutarate + Thiamin diphosphate => 3-Carboxy-1-hydroxypropyl-ThPP. 2-Oxoglutarate + Thiamin diphosphate <=> 3-Carboxy-1-hydroxypropyl-ThPP + CO2 (R00621, EC 1.2.4.2). Catalysed by 2-oxoglutarate dehydrogenase E1 component: AFA_04895.
* 3-Carboxy-1-hydroxypropyl-ThPP + Enzyme N6-(lipoyl)lysine <=> [Dihydrolipoyllysine-residue succinyltransferase] S-succinyldihydrolipoyllysine + Thiamin diphosphate (R03316, EC 1.2.4.2). Catalysed by 2-oxoglutarate dehydrogenase E1 component: AFA_04895.
* [Dihydrolipoyllysine-residue succinyltransferase] S-glutaryldihydrolipoyllysine => Enzyme N6-(dihydrolipoyl)lysine + Glutaryl-CoA. Glutaryl-CoA + Enzyme N6-(dihydrolipoyl)lysine <=> CoA + [Dihydrolipoyllysine-residue succinyltransferase] S-glutaryldihydrolipoyllysine (R02571, EC 2.3.1.61). Catalysed by 2-oxoglutarate dehydrogenase E2 component (dihydrolipoamide succinyltransferase): AFA_04900.
* [Dihydrolipoyllysine-residue succinyltransferase] S-succinyldihydrolipoyllysine => Succinyl-CoA + Enzyme N6-(dihydrolipoyl)lysine. Succinyl-CoA + Enzyme N6-(dihydrolipoyl)lysine <=> CoA + [Dihydrolipoyllysine-residue succinyltransferase] S-succinyldihydrolipoyllysine (R02570, EC 2.3.1.61). Catalysed by 2-oxoglutarate dehydrogenase E2 component (dihydrolipoamide succinyltransferase): AFA_04900.

## Other genes on the map
* gcvH (AFA_02590): glycine cleavage system protein H [K02437]

## Modules complete in this genome
* Pyruvate oxidation, pyruvate => acetyl-CoA (M00307)
* Lipoic acid biosynthesis, plants and bacteria, octanoyl-ACP => dihydrolipoyl-E2/H (M00881)
